Pathway: Teichoic acid biosynthesis - Pseudomonas sp. Stari2
KEGG pathway psdt00552
Organism: Pseudomonas sp. Stari2 (Prokaryotes > Bacteria > other Gammaproteobacteria > Pseudomonas)
The steps and any description are KEGG's general ones. This genome's genes are matched to them by orthology.
Only part of this genome's gene assignments is listed here.
Class: Metabolism > Glycan biosynthesis and metabolism

Reactions:
* di-trans,poly-cis-Undecaprenyl diphosphate => di-trans,poly-cis-Undecaprenyl phosphate. di-trans,poly-cis-Undecaprenyl diphosphate + H2O <=> di-trans,poly-cis-Undecaprenyl phosphate + Orthophosphate (R05627, EC 3.6.1.27). Catalysed by undecaprenyl-diphosphatase: NH234_16065, NH234_19290.
